AGORA2 Staphylococcus aureus subsp aureus Btn1260: Phenylalanine metabolism
Organism: Staphylococcus aureus subsp aureus Btn1260
11 reactions and 11 genes.

reaction | equation | compartment | EC | gene rule | PMID
3-deoxy-D-arabino-heptulosonate 7-phosphate synthetase | D-Erythrose 4-phosphate + H2O + Phosphoenolpyruvate => 2-Dehydro-3-deoxy-D-arabino-heptonate 7-phosphate + phosphate | cytosol | 4.1.2.15 | unknown gene and SDAG_RS12895 and unknown gene | -
3-dehydroquinate synthase | 2-Dehydro-3-deoxy-D-arabino-heptonate 7-phosphate => 3-Dehydroquinate + phosphate | cytosol | 4.2.3.4 | SDAG_RS11335 | -
3-dehydroquinate dehydratase, irreversible | 3-Dehydroquinate => 3-Dehydroshikimate + H2O | cytosol | 4.2.1.10 | SDAG_RS08455 | -
shikimate dehydrogenase | 3-Dehydroshikimate + H+ + NADPH <=> NADP+ + Shikimate | cytosol | 1.1.1.25 | SDAG_RS12270 | -
shikimate kinase | ATP + Shikimate => ADP + H+ + Shikimate 5-phosphate | cytosol | 2.7.1.71 | 585148.3.1121_1.peg | -
3-phosphoshikimate 1-carboxyvinyltransferase | Phosphoenolpyruvate + Shikimate 5-phosphate <=> 5-O-(1-Carboxyvinyl)-3-phosphoshikimate + phosphate | cytosol | 2.5.1.19 | 585148.3.987_6.peg | -
chorismate synthase | 5-O-(1-Carboxyvinyl)-3-phosphoshikimate => chorismate + phosphate | cytosol | 4.2.3.5 | 585148.3.989_9.peg | -
chorismate mutase | chorismate => Prephenate | cytosol | 5.4.99.5 | 585148.3.1317_10.peg | -
L-arogenate:2-oxoglutarate aminotransferase | L-Arogenate + Oxaloacetate <=> L-aspartate + Prephenate | cytosol | 2.6.1.57 | 585148.3.1534_21.peg or 585148.3.285_17.peg | -
prephenate dehydratase | H+ + Prephenate => CO2 + H2O + keto-phenylpyruvate | cytosol | 4.2.1.51 | 585148.3.1512_13.peg | -
Phenylalanine Transaminase | 2-Oxoglutarate + L-phenylalanine <=> L-glutamate + keto-phenylpyruvate | cytosol | 2.6.1.1, 2.6.1.42, 2.6.1.5, 2.6.1.57, 2.6.1.58, 2.6.1.9 | 585148.3.1534_21.peg or 585148.3.285_17.peg | -